CoA synthesis in Campylobacter jejuni subsp jejuni xy259
Subsystem of AGORA2 Campylobacter jejuni subsp jejuni xy259, a genome-scale metabolic model of Campylobacter jejuni subsp jejuni xy259, version 2.01. It holds 11 reactions and 14 genes.

reaction | equation | compartment | EC | gene rule | PMID
acyl-carrier protein synthase | apoprotein + CoA -> acyl carrier protein + H+ + adenosine 3,5-bismonophosphate(4-) | cytosol | 2.7.8.7 | CJMHH1_RS08070 | -
2 dehydropantoate formaldehyde lyase 3 methyl 2 oxobutanoate forming | 2-Dehydropantoate <-> 3-methyl-2-oxobutanoate + formaldehyde | cytosol | - | CJMHH1_RS00950 | -
3-methyl-2-oxobutanoate hydroxymethyltransferase | 3-methyl-2-oxobutanoate + H2O + 5,10-Methylenetetrahydrofolate -> 2-Dehydropantoate + 5,6,7,8-Tetrahydrofolate | cytosol | 2.1.2.11 | (WP_002783229.1 or CJMHH1_RS06560) or CJMHH1_RS00950 | -
2 dehydropantoate 2 reductase | 2-Dehydropantoate + H+ + NADPH <-> NADP+ + (R)-Pantoate | cytosol | 1.1.1.169 | CJMHH1_RS01515 or WP_002858483.1 | -
pantothenate synthase | beta-alanine + ATP + (R)-Pantoate -> AMP + H+ + (R)-Pantothenate + Diphosphate | cytosol | 6.3.2.1 | WP_002778123.1 or CJMHH1_RS06555 | -
Pantothenate Kinase | ATP + (R)-Pantothenate -> D-4-Phosphopantothenate + ADP + H+ | cytosol | 2.7.1.33 | CJMHH1_RS07040 | -
Phosphopantothenate-Cysteine Ligase | D-4-Phosphopantothenate + ATP + L-cysteine -> N-((R)-4-Phosphopantothenoyl)-L-cysteine + AMP + H+ + Diphosphate | cytosol | 6.3.2.-, 6.3.2.5 | CJMHH1_RS03725 | -
Phosphopantothenoylcysteine Decarboxylase | N-((R)-4-Phosphopantothenoyl)-L-cysteine + H+ -> CO2 + Pantetheine 4-phosphate | cytosol | 4.1.1.36 | CJMHH1_RS03725 and CJMHH1_RS03725 | -
Phosphopantetheine Adenylyltransferase (Ec 2.7.7.3) | ATP + H+ + Pantetheine 4-phosphate -> Dephospho-CoA + Diphosphate | cytosol | - | CJMHH1_RS07310 or WP_002852633.1 | -
Dephospho Coenzyme A Kinase | ATP + Dephospho-CoA -> ADP + CoA + H+ | cytosol | 2.7.1.24 | WP_002851523.1 or CJMHH1_RS09210 | -
(R)-4-Phosphopantothenate:L-Cysteine Ligase Ec:6.3.2.5 | D-4-Phosphopantothenate + CTP + L-cysteine -> N-((R)-4-Phosphopantothenoyl)-L-cysteine + CMP + H+ + Diphosphate | cytosol | 6.3.2.5 | CJMHH1_RS03725 | -